Reactions with no subsystem in an organism or community that the file does not name
Subsystem of Alicyclo (Total-RD/BioModTool), a genome-scale metabolic model of an organism or community that the file does not name. It holds 210 reactions and 1 gene.

- 0 (ethanol) <=> 0 (ethanol_ext) in the internal_Species. C48, no gene assigned.
- 0 <=> 0 + 0 in the internal_Species. C63, no gene assigned.
- 0 + 0 <=> 0 + 0 + 0 in the internal_Species. C2, no gene assigned.
- 0 (1_3_bisphospho_D_glycerate) + 0 (ADP) <=> 0 (3_phospho_D_glycerate) + 0 (ATP) in the internal_Species. C7, no gene assigned.
- 0 (3_phospho_D_glycerate) <=> 0 (2_phospho_D_glycerate) in the internal_Species. C8, no gene assigned.
- 0 <=> 0 + 0 in the internal_Species. C9, no gene assigned.
- 0 (fructose_1_6_bisphosphate) + 0 (H2O) <=> 0 (D_fructose_6_phosphate) + 0 (phosphate) in the internal_Species. C3, no gene assigned.
- 0 (B_D_glucose_6_phosphate) <=> 0 (D_fructose_6_phosphate) in the internal_Species. C1, no gene assigned.
- 0 (D_glyceraldehyde_3_phosphate) + 0 (D_sedoheptulose_7_phosphate) <=> 0 (D_erythrose_4_phosphate) + 0 (D_fructose_6_phosphate) in the internal_Species. C18, no gene assigned.
- 0 (D_erythrose_4_phosphate) + 0 (D_xylulose_5_phosphate) <=> 0 (D_fructose_6_phosphate) + 0 (D_glyceraldehyde_3_phosphate) in the internal_Species. C19, no gene assigned.
- 0 <=> 0 + 0 in the internal_Species. C4, no gene assigned.
- 0 (dihydroxyacetone_phosphate) <=> 0 (D_glyceraldehyde_3_phosphate) in the internal_Species. C5, no gene assigned.
- 0 (D_glyceraldehyde_3_phosphate) + 0 (NAD_) + 0 (phosphate) <=> 0 (1_3_bisphospho_D_glycerate) + 0 (H_) + 0 (NADH) in the internal_Species. C6, no gene assigned.
- 0 + 0 + 0 <=> 0 + 0 in the internal_Species. C10, no gene assigned.
- 0 + 0 + 0 <=> 0 + 0 + 0 + 0 in the internal_Species. C11, no gene assigned.
- 0 (acetate) + 0 (ATP) + 0 (coenzyme_A) <=> 0 (acetyl_CoA) + 0 (AMP) + 0 (diphosphate) in the internal_Species. C36, no gene assigned.
- 0 + 0 + 0 + 0 <=> 0 + 0 + 0 + 0 + 0 in the internal_Species. A2, no gene assigned.
- 0 + 0 + 0 <=> 0 + 0 + 0 + 0 in the internal_Species. A46, no gene assigned.
- 0 (H2O) + 0 (PAP) <=> 0 (AMP) + 0 (phosphate) in the internal_Species. A88, no gene assigned.
- 0 + 0 <=> 0 + 0 + 0 in the internal_Species. N1, no gene assigned.
- 0 (5_P_ribosyl_anthranilate) + 0 (diphosphate) <=> 0 (5_phospho_a_D_ribose_1_diphosphate) + 0 (anthranilate) in the internal_Species. A5, no gene assigned.
- 0 (diphosphate) + 0 (phosphoribosyl_ATP) <=> 0 (5_phospho_a_D_ribose_1_diphosphate) + 0 (ATP) in the internal_Species. A66, no gene assigned.
- 0 (5_phospho_b_D_ribosyl_amine) + 0 (diphosphate) + 0 (L_glutamate) <=> 0 (5_phospho_a_D_ribose_1_diphosphate) + 0 (H2O) + 0 (L_glutamine) in the internal_Species. N2, no gene assigned.
- 0 (diphosphate) + 0 (Orotidylate) <=> 0 (5_phospho_a_D_ribose_1_diphosphate) + 0 (orotate) in the internal_Species. N27, no gene assigned.
- 0 (dihydroorotate) + 0 (fumarate) <=> 0 (orotate) + 0 (succinate) in the internal_Species. N26, no gene assigned.
- 0 (ADP) + 0 (phosphate) + 0 (succinyl_CoA) <=> 0 (ATP) + 0 (coenzyme_A) + 0 (succinate) in the internal_Species. C26, no gene assigned.
- 0 + 0 <=> 0 + 0 + 0 in the internal_Species. C21, no gene assigned.
- 0 + 0 + 0 <=> 0 + 0 in the internal_Species. C32, no gene assigned.
- 0 + 0 + 0 <=> 0 + 0 + 0 + 0 in the internal_Species. C49, no gene assigned.
- 0 + 4 0 + 0 <=> 0 + 3 0 + 0 in the internal_Species. C55, no gene assigned.
- 0 + 0 <=> 0 + 0 + 0 + 0 in the internal_Species. C60, no gene assigned.
- 0 (ATP) + 0 (L_aspartate) <=> 0 (ADP) + 0 (L_aspartyl_4_phosphate) in the internal_Species. A9, no gene assigned.
- 0 + 0 <=> 0 + 0 + 0 in the internal_Species. A12, no gene assigned.
- 0 + 0 <=> 0 + 0 + 0 in the internal_Species. A21, no gene assigned.
- 0 (ammonia) + 0 (ATP) + 0 (L_glutamate) <=> 0 (ADP) + 0 (L_glutamine) + 0 (phosphate) in the internal_Species. A28, no gene assigned.
- 0 (ATP) + 0 (L_glutamate) <=> 0 (ADP) + 0 (L_glutamate_5_phosphate) in the internal_Species. A29, no gene assigned.
- 0 (ATP) + 0 (N_acetyl_L_glutamate) <=> 0 (ADP) + 0 (N_acetylglutamyl_phosphate) in the internal_Species. A39, no gene assigned.
- 2 0 + 0 + 0 + 0 <=> 2 0 + 0 + 2 0 + 0 + 0 in the internal_Species. A44, no gene assigned.
- 0 + 0 <=> 0 + 0 + 0 in the internal_Species. A85, no gene assigned.
- 0 + 0 + 0 <=> 0 + 0 + 0 + 0 in the internal_Species. N3, no gene assigned.
- 0 + 0 <=> 0 + 0 + 0 in the internal_Species. N4, no gene assigned.
- 0 + 0 + 0 + 0 <=> 0 + 0 + 0 + 0 + 0 in the internal_Species. N5, no gene assigned.
- 0 + 0 <=> 0 + 0 + 0 + 0 in the internal_Species. N6, no gene assigned.
- 0 + 0 + 0 <=> 0 + 2 0 + 0 + 0 in the internal_Species. N7, no gene assigned.
- 0 + 0 + 0 <=> 0 + 0 + 0 + 0 in the internal_Species. N9, no gene assigned.
- 0 (ATP) + 0 (GDP) <=> 0 (ADP) + 0 (GTP) in the internal_Species. N16, no gene assigned.
- 0 (ATP) + 0 (dGDP) <=> 0 (ADP) + 0 (dGTP) in the internal_Species. N18, no gene assigned.
- 0 + 0 <=> 2 0 in the internal_Species. N21, no gene assigned.
- 0 + 0 <=> 0 + 0 + 0 in the internal_Species. N22, no gene assigned.
- 0 (6_phospho_D_glucono_1_5_lactone) + 0 (H2O) <=> 0 (6_phospho_D_gluconate) + 0 (H_) in the internal_Species. C13, no gene assigned.
- 0 + 0 <=> 0 + 0 + 0 in the internal_Species. C14, no gene assigned.
- 0 + 0 <=> 0 + 0 + 0 in the internal_Species. C24, no gene assigned.
- 0 (2_oxoglutarate) + 0 (coenzyme_A) + 0 (NAD_) <=> 0 (CO2) + 0 (NADH) + 0 (succinyl_CoA) in the internal_Species. C25, no gene assigned.
- 0 + 0 <=> 0 + 0 + 0 in the internal_Species. C33, no gene assigned.
- 0 (coenzyme_A) + 0 (NAD_) + 0 (pyruvate) <=> 0 (acetyl_CoA) + 0 (CO2) + 0 (NADH) in the internal_Species. C34, no gene assigned.
- 0 + 0 <=> 0 + 0 + 0 in the internal_Species. C37, no gene assigned.
- 0 (formate) + 0 (NAD_) <=> 0 (CO2) + 0 (NADH) in the internal_Species. C42, no gene assigned.
- 0 + 0 <=> 0 + 0 + 0 in the internal_Species. A7, no gene assigned.
- 0 + 0 <=> 0 + 0 + 0 in the internal_Species. A25, no gene assigned.
- 0 (H_) + 0 (meso_diaminopimelate) <=> 0 (CO2) + 0 (L_lysine) in the internal_Species. A37, no gene assigned.
- 0 (CO2) + 0 (H2O) <=> 0 (bicarbonate) + 0 (H_) in the internal_Species. A48, no gene assigned.
- 0 + 0 <=> 0 + 0 + 0 in the internal_Species. C12, no gene assigned.
- 0 (acetyl_CoA) + 0 (H2O) + 0 (oxaloacetate) <=> 0 (citrate) + 0 (coenzyme_A) + 0 (H_) in the internal_Species. C22, no gene assigned.
- 0 + 0 <=> 0 + 0 + 0 in the internal_Species. C29, no gene assigned.
- 0 (acetyl_CoA) + 0 (glyoxylate) + 0 (H2O) <=> 0 (coenzyme_A) + 0 (H_) + 0 (malate) in the internal_Species. C31, no gene assigned.
- 0 + 0 <=> 0 + 0 + 0 in the internal_Species. C35, no gene assigned.
- 0 (acetyl_CoA) + 0 (H_) + 0 (NADH) <=> 0 (acetaldehyde) + 0 (coenzyme_A) + 0 (NAD_) in the internal_Species. C38, no gene assigned.
- 0 + 0 + 0 <=> 0 + 2 0 + 0 in the internal_Species. C39, no gene assigned.
- 0 + 0 <=> 0 + 0 + 0 in the internal_Species. C40, no gene assigned.
- 0 (H2O) + 0 (methylglyoxal) <=> 0 (H_) + 0 (lactate) in the internal_Species. C43, no gene assigned.
- 0 + 0 + 2 0 + 0 <=> 0 + 0 + 0 in the internal_Species. C52, no gene assigned.
- 0 + 0 <=> 0 in the internal_Species. C28, no gene assigned.
- 4 0 + 0 + 2 0 <=> 4 0 + 2 0 + 2 0 in the internal_Species. C54, no gene assigned.
- 0 + 0 <=> 0 + 2 0 in the internal_Species. C59, no gene assigned.
- 0 + 0 + 0 <=> 0 + 0 in the internal_Species. C53, no gene assigned.
- 0 + 0 + 0 <=> 0 + 2 0 + 0 + 0 in the internal_Species. A3, no gene assigned.
- 0 + 0 <=> 0 + 0 + 0 + 0 in the internal_Species. A4, no gene assigned.
- 0 (L_aspartate_semialdehyde) + 0 (NADP_) + 0 (phosphate) <=> 0 (H_) + 0 (L_aspartyl_4_phosphate) + 0 (NADPH) in the internal_Species. A10, no gene assigned.
- 0 + 0 <=> 0 + 0 + 0 in the internal_Species. A11, no gene assigned.
- 0 + 0 <=> 0 + 0 + 0 in the internal_Species. A15, no gene assigned.
- 5 0 + 3 0 + 0 <=> 3 0 + 0 + 3 0 in the internal_Species. A16, no gene assigned.
- 0 + 0 <=> 0 + 0 + 0 in the internal_Species. A8, no gene assigned.
- 0 (D_ribose_5_phosphate) + 0 (D_xylulose_5_phosphate) <=> 0 (D_glyceraldehyde_3_phosphate) + 0 (D_sedoheptulose_7_phosphate) in the internal_Species. C17, no gene assigned.
- 0 (H2O) + 0 (O_phospho_L_homoserine) <=> 0 (L_threonine) + 0 (phosphate) in the internal_Species. A13, no gene assigned.
- 0 <=> 0 + 0 + 0 in the internal_Species. A49, no gene assigned.
- 0 + 0 + 0 <=> 0 + 0 in the internal_Species. A50, no gene assigned.
- 0 + 0 + 0 <=> 0 + 0 in the internal_Species. A51, no gene assigned.
- 0 <=> 0 + 0 in the internal_Species. A52, no gene assigned.
- 0 (2_oxoglutarate) + 0 (L_isoleucine) <=> 0 (2_keto_3_methyl_valerate) + 0 (L_glutamate) in the internal_Species. A53, no gene assigned.
- 0 (2_oxoglutarate) + 0 (L_aspartate) <=> 0 (L_glutamate) + 0 (oxaloacetate) in the internal_Species. A1, no gene assigned.
- 0 (L_glutamate) + 0 (phenylpyruvate) <=> 0 (2_oxoglutarate) + 0 (L_phenylalanine) in the internal_Species. A26, no gene assigned.
- 2 0 + 0 <=> 0 + 0 + 0 + 0 in the internal_Species. A27, no gene assigned.
- 0 + 0 + 0 + 0 <=> 0 + 0 in the internal_Species. A35, no gene assigned.
- 0 (2_oxoglutarate) + 0 (N_acetyl_L_ornithine) <=> 0 (L_glutamate) + 0 (N_acetyl_L_glutamate_5_semialdehyde) in the internal_Species. A41, no gene assigned.
- 0 + 0 <=> 0 + 0 + 0 in the internal_Species. A38, no gene assigned.
- 0 + 0 <=> 0 + 0 + 0 in the internal_Species. A20, no gene assigned.
- 0 <=> 0 + 0 in the internal_Species. A19, no gene assigned.
- 0 + 0 + 0 <=> 0 + 0 in the internal_Species. A17, no gene assigned.
- 0 <=> 0 + 0 in the internal_Species. A18, no gene assigned.
- 0 <=> 0 + 0 in the internal_Species. C41, no gene assigned.
- 0 (phosphoenolpyruvate) + 0 (shikimate_3_phosphate) <=> 0 (5_enolpyruvyl_shikimate_3_phosphate) + 0 (phosphate) in the internal_Species. A22, no gene assigned.
- 0 <=> 0 + 0 in the internal_Species. A23, no gene assigned.
- 0 (chorismate) <=> 0 (prephenate) in the internal_Species. A24, no gene assigned.
- 0 + 0 <=> 0 + 0 + 0 in the internal_Species. A64, no gene assigned.
- 0 (2_oxoglutarate) + 0 (L_tyrosine) <=> 0 (4_hydroxyphenylpyruvate) + 0 (L_glutamate) in the internal_Species. A65, no gene assigned.
- 0 (L_glutamate) + 0 (N_acetyl_L_ornithine) <=> 0 (L_ornithine) + 0 (N_acetyl_L_glutamate) in the internal_Species. A43, no gene assigned.
- 0 (H2O) + 0 (N_acetyl_L_ornithine) <=> 0 (acetate) + 0 (L_ornithine) in the internal_Species. A42, no gene assigned.
- 0 + 0 <=> 0 + 0 + 0 in the internal_Species. A45, no gene assigned.
- 0 (H_) + 0 (L_glutamate_5_phosphate) + 0 (NADPH) <=> 0 (L_glutamate_semialdehyde) + 0 (NADP_) + 0 (phosphate) in the internal_Species. A30, no gene assigned.
- 0 + 0 + 0 <=> 0 in the internal_Species. A31, no gene assigned.
- 2 0 + 0 + 0 <=> 0 + 0 in the internal_Species. A32, no gene assigned.
- 100 0 + 9.6 0 + 198 0 + 197.8 0 + 11.8 0 + 5.6 0 + 3 0 + 6.5 0 + 0.9 0 + 7.345 0 + 3.955 0 + 1.7 0 + 3.9 0 + 7.3 0 + 3.8 0 + 2.6 0 + 2.8 0 + 4.8 0 + 5.6 0 + 6.2 0 + 1.6 0 + 3 0 + 8.1 0 <=> 100 0 + 100 0 + 198 0 + 298 0 + 198 0 + 0 in the internal_Species. B1, no gene assigned.
- 0 + 0 + 0 + 0 <=> 0 + 0 + 0 + 2 0 + 0 in the internal_Species. N14, no gene assigned.
- 0 <=> 0 + 0 in the internal_Species. N20, no gene assigned.
- 0 (succinate) + 0 (ubiquinone) <=> 0 (fumarate) + 0 (ubiquinol) in the internal_Species. C27, no gene assigned.
- 0 <=> 0 + 0 in the internal_Species. A47, no gene assigned.
- 0.11788 0 + 0.00899 0 + 0.06494 0 + 0.07338 0 + 0.02797 0 + 0.0959 0 + 0.01698 0 + 0.03896 0 + 0.03796 0 + 0.07293 0 + 0.02597 0 + 0.02997 0 + 0.04795 0 + 0.03951 0 + 0.05594 0 + 0.05594 0 + 0.06194 0 + 0.08092 0 + 0.01598 0 + 0.02997 0 + 0 + 1.98 0 + 1.978 0 => 0 + 0 + 1.98 0 + 1.98 0 + 2.98 0 + PROTEINS_BioModTool_beck2018_Internal_Species in the internal_Species. Biomass objective function: synthesis of PROTEINS_BioModTool_beck2018_Internal_Species, encoded by NO_GENE.
- 0 + 0 <=> 0 + 0 + 0 in the internal_Species. N17, no gene assigned.
- 0 + 0 <=> 0 + 2 0 + 0 in the internal_Species. A33, no gene assigned.
- 0 <=> 0 + 0 in the internal_Species. A56, no gene assigned.
- 0 (2_oxoglutarate) + 0 (L_valine) <=> 0 (2_oxoisovalerate) + 0 (L_glutamate) in the internal_Species. A57, no gene assigned.
- 0 (2_oxoisovalerate) + 0 (acetyl_CoA) + 0 (H2O) <=> 0 (2_isopropylmalate) + 0 (coenzyme_A) + 0 (H_) in the internal_Species. A58, no gene assigned.
- 0 <=> 0 + 0 in the internal_Species. A59, no gene assigned.
- 0 + 0 <=> 0 in the internal_Species. A60, no gene assigned.
- 0 + 0 <=> 0 + 0 + 0 in the internal_Species. A61, no gene assigned.
- 0 (2_isopropyl_3_oxosuccinate) + 0 (H_) <=> 0 (4_methyl_2_oxopentanoate) + 0 (CO2) in the internal_Species. A62, no gene assigned.
- 0 (2_oxoglutarate) + 0 (L_leucine) <=> 0 (4_methyl_2_oxopentanoate) + 0 (L_glutamate) in the internal_Species. A63, no gene assigned.
- 0 + 0 <=> 0 + 0 + 0 + 0 in the internal_Species. A70, no gene assigned.
- 0 <=> 0 + 0 in the internal_Species. N10, no gene assigned.
- 0 (10_formyl_tetrahydrofolate) + 0 (AICAR) <=> 0 (phosphoribosyl_formamido_carboxamide) + 0 (tetrahydrofolate) in the internal_Species. N11, no gene assigned.
- 0 + 0 <=> 0 in the internal_Species. N12, no gene assigned.
- 0 + 0 <=> 0 + 0 + 0 in the internal_Species. A75, no gene assigned.
- 0 + 0 + 0 <=> 0 + 0 in the internal_Species. A83, no gene assigned.
- 0 (5_methyl_tetrahydrofolate) + 0 (L_homocysteine) <=> 0 (L_methionine) + 0 (tetrahydrofolate) in the internal_Species. A82, no gene assigned.
- 0 + 0 <=> 0 + 0 + 0 in the internal_Species. A89, no gene assigned.
- 0 + 0 + 0 <=> 0 + 0 in the internal_Species. A34, no gene assigned.
- 0 (N_acetyl_L_glutamate_5_semialdehyde) + 0 (NADP_) + 0 (phosphate) <=> 0 (H_) + 0 (N_acetylglutamyl_phosphate) + 0 (NADPH) in the internal_Species. A40, no gene assigned.
- 0 + 2 0 <=> 0 + 0 in the internal_Species. A54, no gene assigned.
- 0 + 0 <=> 0 + 0 + 0 in the internal_Species. A55, no gene assigned.
- 0 + 0 <=> 0 + 0 + 0 in the internal_Species. A67, no gene assigned.
- 0 + 0 + 2 0 <=> 3 0 + 0 + 2 0 in the internal_Species. A74, no gene assigned.
- 0 + 0 <=> 0 + 0 + 0 in the internal_Species. A76, no gene assigned.
- 0 (3_phospho_hydroxypyruvate) + 0 (L_glutamate) <=> 0 (2_oxoglutarate) + 0 (3_phospho_L_serine) in the internal_Species. A77, no gene assigned.
- 0 (imidazole_acetol_phosphate) + 0 (L_glutamate) <=> 0 (2_oxoglutarate) + 0 (L_histidinol_phosphate) in the internal_Species. A72, no gene assigned.
- 0 (H2O) + 0 (L_histidinol_phosphate) <=> 0 (histidinol) + 0 (phosphate) in the internal_Species. A73, no gene assigned.
- 0 (3_phospho_L_serine) + 0 (H2O) <=> 0 (L_serine) + 0 (phosphate) in the internal_Species. A78, no gene assigned.
- 0 (acetyl_CoA) + 0 (L_serine) <=> 0 (coenzyme_A) + 0 (O_acetyl_L_serine) in the internal_Species. A14, no gene assigned.
- 0 (L_homoserine) + 0 (succinyl_CoA) <=> 0 (coenzyme_A) + 0 (O_succinyl_L_homoserine) in the internal_Species. A79, no gene assigned.
- 0 + 0 <=> 0 + 0 + 0 in the internal_Species. A80, no gene assigned.
- 0 + 0 <=> 0 + 0 + 0 + 0 in the internal_Species. A81, no gene assigned.
- 0 + 0 + 0 <=> 0 + 0 in the internal_Species. A84, no gene assigned.
- 0 + 0 <=> 0 + 0 + 0 in the internal_Species. N15, no gene assigned.
- 2 0 + 0 + 0 + 0 <=> 0 + 0 in the internal_Species. A86, no gene assigned.
- 0 + 0 <=> 0 + 0 + 0 in the internal_Species. A87, no gene assigned.
- 0 + 0 + 0 <=> 0 + 0 in the internal_Species. A90, no gene assigned.
- 14 0 + 5 0 + 9 0 + 5 0 + 0 <=> 5 0 + 0 + 8 0 + 5 0 + 9 0 + 5 0 in the internal_Species. L3, no gene assigned.
- 0 + 0 + 0 <=> 0 + 0 + 0 + 0 + 0 in the internal_Species. A91, no gene assigned.
- 0 (5_10_methylenetetrahydrofolate) + 0 (NAD_) <=> 0 (5_10_methenyltetrahydrofolate) + 0 (NADH) in the internal_Species. A93, no gene assigned.
- 0 (5_10_methenyltetrahydrofolate) + 0 (H2O) <=> 0 (10_formyl_tetrahydrofolate) + 0 (H_) in the internal_Species. A92, no gene assigned.
- 0 (H2O) + 0 (IMP) + 0 (NAD_) <=> 0 (H_) + 0 (NADH) + 0 (XMP) in the internal_Species. N13, no gene assigned.
- 0 + 0 + 0 <=> 0 + 0 + 2 0 + 0 in the internal_Species. N19, no gene assigned.
- 0 + 0 <=> 0 + 0 + 0 in the internal_Species. N24, no gene assigned.
- 0 (dihydroorotate) + 0 (H2O) <=> 0 (H_) + 0 (N_carbamoyl_L_aspartate) in the internal_Species. N25, no gene assigned.
- 0 (H_) + 0 (Orotidylate) <=> 0 (CO2) + 0 (UMP) in the internal_Species. N28, no gene assigned.
- 0 + 2 0 + 0 + 0 + 0 <=> 0 + 0 + 0 + 0 + 0 + 0 in the internal_Species. L4, no gene assigned.
- 0 + 0 <=> 0 in the internal_Species. A68, no gene assigned.
- 0 (phosphoribosylformiminoAICAR_P) <=> 0 (phosphoribulosylformimino_AICAR_P) in the internal_Species. A69, no gene assigned.
- 0 <=> 0 + 0 in the internal_Species. A71, no gene assigned.
- 0 + 0 <=> 0 + 0 + 0 in the internal_Species. N31, no gene assigned.
- 0 + 0 <=> 0 + 0 + 0 in the internal_Species. N32, no gene assigned.
- 0 + 0 + 0 + 0 <=> 0 + 0 + 2 0 + 0 + 0 in the internal_Species. N33, no gene assigned.
- 0 (ATP) + 0 (dADP) <=> 0 (ADP) + 0 (dATP) in the internal_Species. N23, no gene assigned.
- 0 (ATP) + 0 (UMP) <=> 0 (ADP) + 0 (UDP) in the internal_Species. N29, no gene assigned.
- 0 (ATP) + 0 (UDP) <=> 0 (ADP) + 0 (UTP) in the internal_Species. N30, no gene assigned.
- 0 (ATP) + 0 (CDP) <=> 0 (ADP) + 0 (CTP) in the internal_Species. N34, no gene assigned.
- 0 (ATP) + 0 (dCDP) <=> 0 (ADP) + 0 (dCTP) in the internal_Species. N36, no gene assigned.
- 0 (ATP) + 0 (dCMP) <=> 0 (ADP) + 0 (dCDP) in the internal_Species. N37, no gene assigned.
- 0 (ATP) + 0 (dUMP) <=> 0 (ADP) + 0 (dUDP) in the internal_Species. N39, no gene assigned.
- 0 (ATP) + 0 (dUDP) <=> 0 (ADP) + 0 (dUTP) in the internal_Species. N40, no gene assigned.
- 0 (ATP) + 0 (dTMP) <=> 0 (ADP) + 0 (dTDP) in the internal_Species. N43, no gene assigned.
- 0 (ATP) + 0 (dTDP) <=> 0 (ADP) + 0 (dTTP) in the internal_Species. N44, no gene assigned.
- 0 + 0 + 0 <=> 0 + 0 + 0 + 0 in the internal_Species. L1, no gene assigned.
- 10 0 + 10 0 <=> 10 0 + 10 0 + 0 in the internal_Species. B5, no gene assigned.
- 0.1905 0 + 0.3095 0 + 0.3095 0 + 0.1905 0 <=> 0 + 0 in the internal_Species. B2, no gene assigned.
- 1.58 0 + 3.59 0 + 2.43 0 + 2.4 0 <=> 10 0 + 0 in the internal_Species. B3, no gene assigned.
- 0 + 0 + 0 <=> 0 + 0 in the internal_Species. L2, no gene assigned.
- 0 + 0 <=> 0 + 0 + 0 in the internal_Species. L5, no gene assigned.
- 0.76 0 + 1.24 0 + 0 + 2 0 + 0 <=> 3 0 + 0 in the internal_Species. B4, no gene assigned.
- 0 + 0 <=> 0 + 0 + 0 in the internal_Species. N35, no gene assigned.
- 0 (dCMP) + 0 (H2O) <=> 0 (ammonia) + 0 (dUMP) in the internal_Species. N38, no gene assigned.
- 0 (5_10_methylenetetrahydrofolate) + 0 (dUMP) <=> 0 (7_8_dihydrofolate_monoglutamate) + 0 (dTMP) in the internal_Species. N42, no gene assigned.
- 0 + 0 <=> 0 + 0 + 0 in the internal_Species. N41, no gene assigned.
- 0 + 2 0 + 0 + 1.24029 0 + 0.759709 0 => 3 0 + LIPIDS_BioModTool_beck2018_Internal_Species in the internal_Species. Biomass objective function: synthesis of LIPIDS_BioModTool_beck2018_Internal_Species, encoded by NO_GENE.
- 0.03486 DNA_BioModTool_beck2018_Internal_Species + 0.79121 RNA_BioModTool_beck2018_Internal_Species + 5.46497 PROTEINS_BioModTool_beck2018_Internal_Species + 0.06674 LIPIDS_BioModTool_beck2018_Internal_Species + 0.58648 POLYSACCHARIDES_BioModTool_beck2018_Internal_Species => 55.8 0 + BIOMASS_BioModTool_beck2018_Internal_Species in the internal_Species. Biomass objective function: synthesis of BIOMASS_BioModTool_beck2018_Internal_Species, encoded by NO_GENE.
- BIOMASS_BioModTool_beck2018_Internal_Species => in the internal_Species. Drain to BIOMASS (BIOMASS_BioModTool_beck2018_Internal_Species), encoded by NO_GENE.
- 0.1905 0 + 0.3095 0 + 0.3095 0 + 0.1905 0 => 0 + DNA_BioModTool_beck2018_Internal_Species in the internal_Species. Biomass objective function: synthesis of DNA_BioModTool_beck2018_Internal_Species, encoded by NO_GENE.
- 0.15774 0 + 0.35938 0 + 0.24259 0 + 0.2403 0 => 0 + RNA_BioModTool_beck2018_Internal_Species in the internal_Species. Biomass objective function: synthesis of RNA_BioModTool_beck2018_Internal_Species, encoded by NO_GENE.
- 0 <=> 0 + 0 in the internal_Species. C30, no gene assigned.
- 0 (formate) <=> 0 (formate_ext) in the internal_Species. C58, no gene assigned.
- 0 (acetate) <=> 0 (acetate_ext) in the internal_Species. C46, no gene assigned.
- 0 (L_L_diaminopimelate) <=> 0 (meso_diaminopimelate) in the internal_Species. A36, no gene assigned.
- 0 (D_ribulose_5_phosphate) <=> 0 (D_ribose_5_phosphate) in the internal_Species. C15, no gene assigned.
- 0 (D_ribulose_5_phosphate) <=> 0 (D_xylulose_5_phosphate) in the internal_Species. C16, no gene assigned.
- 0 + 0 => 0 + 0 + POLYSACCHARIDES_BioModTool_beck2018_Internal_Species in the internal_Species. Biomass objective function: synthesis of POLYSACCHARIDES_BioModTool_beck2018_Internal_Species, encoded by NO_GENE.
- 0 (A_D_xylopyranose) <=> 0 (D_xylulose) in the internal_Species. C20, no gene assigned.
- 0 (5_P_ribosyl_anthranilate) <=> 0 (1_2_carboxyphenylamino_1_deoxy_D_ribulose_5_P) in the internal_Species. A6, no gene assigned.
- 0 (A_D_glucose_1_phosphate) <=> 0 (B_D_glucose_6_phosphate) in the internal_Species. P1, no gene assigned.
- 0 (citrate) <=> 0 (D_threo_isocitrate) in the internal_Species. C23, no gene assigned.
- 0 (lactate) <=> 0 (lactate_ext) in the internal_Species. C47, no gene assigned.
- 0 (N5_carboxyaminoimidazole_ribonucleotide) <=> 0 (phosphoribosyl_carboxy_aminoimidazole) in the internal_Species. N8, no gene assigned.